ecModel (SysBioChalmers/EnzymeConstrained_humanModels): Vitamin E metabolism (part 1 of 4)
Organism: Homo sapiens
493 reactions and 55 genes.

1. HMR_6447
   13-carboxy-gamma-tocotrienol + ATP + CoA + 3 H+ + H2O + NAD+ + O2 => 11-carboxy-gamma-tocotrienol + AMP + H2O2 + NADH + PPi + propanoyl-CoA  (mitochondria)

2. (arm) (arm_HMR_6448)
   11-carboxy-gamma-tocotrienol + ATP + CoA + H+ + H2O + NAD+ + O2 => pmet_HMR_6448  (mitochondria)
   Genes: ACAA1 or HSD17B10 or HADHA or ACOX3 or ACOT7 or ACOT8 or DECR1 or ACOT2 or ECHS1 or SLC27A1 or HSD17B4 or BAAT or HADHB or HADH or SLC27A2 or SLC27A3 or AASDH or ACOX1 or ACSF2 or SLC27A4 or ACAA2 or ECI1 or ACSF3 or ACOT4 or ACOT1 or ECI2 or AMACR or DECR2

3. (No1) (HMR_6448No1)
   1.8769e-05 prot_P09110 [extracellular] + pmet_HMR_6448 [mitochondria] => 9-carboxy-gamma-tocotrienol [mitochondria] + acetyl-CoA [mitochondria] + AMP [mitochondria] + H2O2 [mitochondria] + NADH [mitochondria] + PPi [mitochondria]
   Genes: ACAA1

4. (arm) (arm_HMR_6450)
   9-carboxy-gamma-tocotrienol + ATP + CoA + 3 H+ + H2O + NAD+ + O2 => pmet_HMR_6450  (mitochondria)
   Genes: ACAA1 or HSD17B10 or HADHA or ACOX3 or ACOT7 or ACOT8 or ACOT2 or ECHS1 or SLC27A1 or HSD17B4 or BAAT or HADHB or HADH or SLC27A2 or SLC27A3 or AASDH or ACOX1 or ACSF2 or SLC27A4 or ACAA2 or ACSF3 or ACOT4 or ACOT1 or AMACR

5. (No1) (HMR_6450No1)
   1.8769e-05 prot_P09110 [extracellular] + pmet_HMR_6450 [mitochondria] => 7-carboxy-gamma-tocotrienol [mitochondria] + AMP [mitochondria] + H2O2 [mitochondria] + NADH [mitochondria] + PPi [mitochondria] + propanoyl-CoA [mitochondria]
   Genes: ACAA1

6. (arm) (arm_HMR_6451)
   7-carboxy-gamma-tocotrienol + ATP + CoA + 3 H+ + H2O + NAD+ + O2 => pmet_HMR_6451  (mitochondria)
   Genes: ACAA1 or HSD17B10 or HADHA or ACOX3 or ACOT7 or ACOT8 or DECR1 or ACOT2 or ECHS1 or SLC27A1 or HSD17B4 or BAAT or HADHB or HADH or SLC27A2 or SLC27A3 or AASDH or ACOX1 or ACSF2 or SLC27A4 or ACAA2 or ECI1 or ACSF3 or ACOT4 or ACOT1 or ECI2 or AMACR or DECR2

7. (No1) (HMR_6451No1)
   1.8769e-05 prot_P09110 [extracellular] + pmet_HMR_6451 [mitochondria] => 5-carboxy-gamma-chromanol [mitochondria] + acetyl-CoA [mitochondria] + AMP [mitochondria] + H2O2 [mitochondria] + NADH [mitochondria] + PPi [mitochondria]
   Genes: ACAA1

8. (arm) (arm_HMR_6453)
   5-carboxy-gamma-chromanol + ATP + CoA + H+ + H2O + NAD+ + O2 => pmet_HMR_6453  (mitochondria)
   Genes: ACAA1 or HSD17B10 or HADHA or ACOX3 or ACOT7 or ACOT8 or ACOT2 or ECHS1 or SLC27A1 or HSD17B4 or BAAT or HADHB or HADH or SLC27A2 or SLC27A3 or AASDH or ACOX1 or ACSF2 or SLC27A4 or ACAA2 or ACSF3 or ACOT4 or ACOT1 or AMACR

9. (No1) (HMR_6453No1)
   1.8769e-05 prot_P09110 [extracellular] + pmet_HMR_6453 [mitochondria] => AMP [mitochondria] + gamma-carboxyethyl-hydroxychroman [mitochondria] + H2O2 [mitochondria] + NADH [mitochondria] + PPi [mitochondria] + propanoyl-CoA [mitochondria]
   Genes: ACAA1

10. (No2) (HMR_6453No2)
   1.5288e-07 prot_Q99714 [extracellular] + pmet_HMR_6453 [mitochondria] => AMP [mitochondria] + gamma-carboxyethyl-hydroxychroman [mitochondria] + H2O2 [mitochondria] + NADH [mitochondria] + PPi [mitochondria] + propanoyl-CoA [mitochondria]
   Genes: HSD17B10

11. (No3) (HMR_6453No3)
   2.3837e-06 prot_P40939 [extracellular] + pmet_HMR_6453 [mitochondria] => AMP [mitochondria] + gamma-carboxyethyl-hydroxychroman [mitochondria] + H2O2 [mitochondria] + NADH [mitochondria] + PPi [mitochondria] + propanoyl-CoA [mitochondria]
   Genes: HADHA

12. (No4) (HMR_6453No4)
   12.8601 prot_O15254 [extracellular] + pmet_HMR_6453 [mitochondria] => AMP [mitochondria] + gamma-carboxyethyl-hydroxychroman [mitochondria] + H2O2 [mitochondria] + NADH [mitochondria] + PPi [mitochondria] + propanoyl-CoA [mitochondria]
   Genes: ACOX3

13. (No5) (HMR_6453No5)
   8.4175e-07 prot_O00154 [extracellular] + pmet_HMR_6453 [mitochondria] => AMP [mitochondria] + gamma-carboxyethyl-hydroxychroman [mitochondria] + H2O2 [mitochondria] + NADH [mitochondria] + PPi [mitochondria] + propanoyl-CoA [mitochondria]
   Genes: ACOT7

14. (No6) (HMR_6453No6)
   1.5964e-07 prot_O14734 [extracellular] + pmet_HMR_6453 [mitochondria] => AMP [mitochondria] + gamma-carboxyethyl-hydroxychroman [mitochondria] + H2O2 [mitochondria] + NADH [mitochondria] + PPi [mitochondria] + propanoyl-CoA [mitochondria]
   Genes: ACOT8

15. (No7) (HMR_6453No7)
   8.4175e-07 prot_P49753 [extracellular] + pmet_HMR_6453 [mitochondria] => AMP [mitochondria] + gamma-carboxyethyl-hydroxychroman [mitochondria] + H2O2 [mitochondria] + NADH [mitochondria] + PPi [mitochondria] + propanoyl-CoA [mitochondria]
   Genes: ACOT2

16. (No8) (HMR_6453No8)
   4.9017e-08 prot_P30084 [extracellular] + pmet_HMR_6453 [mitochondria] => AMP [mitochondria] + gamma-carboxyethyl-hydroxychroman [mitochondria] + H2O2 [mitochondria] + NADH [mitochondria] + PPi [mitochondria] + propanoyl-CoA [mitochondria]
   Genes: ECHS1

17. (No9) (HMR_6453No9)
   4.6296e-05 prot_Q6PCB7 [extracellular] + pmet_HMR_6453 [mitochondria] => AMP [mitochondria] + gamma-carboxyethyl-hydroxychroman [mitochondria] + H2O2 [mitochondria] + NADH [mitochondria] + PPi [mitochondria] + propanoyl-CoA [mitochondria]
   Genes: SLC27A1

18. (No10) (HMR_6453No10)
   1.4172e-06 prot_P51659 [extracellular] + pmet_HMR_6453 [mitochondria] => AMP [mitochondria] + gamma-carboxyethyl-hydroxychroman [mitochondria] + H2O2 [mitochondria] + NADH [mitochondria] + PPi [mitochondria] + propanoyl-CoA [mitochondria]
   Genes: HSD17B4

19. (No11) (HMR_6453No11)
   8.4175e-07 prot_Q14032 [extracellular] + pmet_HMR_6453 [mitochondria] => AMP [mitochondria] + gamma-carboxyethyl-hydroxychroman [mitochondria] + H2O2 [mitochondria] + NADH [mitochondria] + PPi [mitochondria] + propanoyl-CoA [mitochondria]
   Genes: BAAT

20. (No12) (HMR_6453No12)
   1.8769e-05 prot_P55084 [extracellular] + pmet_HMR_6453 [mitochondria] => AMP [mitochondria] + gamma-carboxyethyl-hydroxychroman [mitochondria] + H2O2 [mitochondria] + NADH [mitochondria] + PPi [mitochondria] + propanoyl-CoA [mitochondria]
   Genes: HADHB

21. (No13) (HMR_6453No13)
   1.5288e-07 prot_Q16836 [extracellular] + pmet_HMR_6453 [mitochondria] => AMP [mitochondria] + gamma-carboxyethyl-hydroxychroman [mitochondria] + H2O2 [mitochondria] + NADH [mitochondria] + PPi [mitochondria] + propanoyl-CoA [mitochondria]
   Genes: HADH

22. (No14) (HMR_6453No14)
   0.0095785 prot_O14975 [extracellular] + pmet_HMR_6453 [mitochondria] => AMP [mitochondria] + gamma-carboxyethyl-hydroxychroman [mitochondria] + H2O2 [mitochondria] + NADH [mitochondria] + PPi [mitochondria] + propanoyl-CoA [mitochondria]
   Genes: SLC27A2

23. (No15) (HMR_6453No15)
   4.6296e-05 prot_Q5K4L6 [extracellular] + pmet_HMR_6453 [mitochondria] => AMP [mitochondria] + gamma-carboxyethyl-hydroxychroman [mitochondria] + H2O2 [mitochondria] + NADH [mitochondria] + PPi [mitochondria] + propanoyl-CoA [mitochondria]
   Genes: SLC27A3

24. (No16) (HMR_6453No16)
   4.6296e-05 prot_Q4L235 [extracellular] + pmet_HMR_6453 [mitochondria] => AMP [mitochondria] + gamma-carboxyethyl-hydroxychroman [mitochondria] + H2O2 [mitochondria] + NADH [mitochondria] + PPi [mitochondria] + propanoyl-CoA [mitochondria]
   Genes: AASDH

25. (No17) (HMR_6453No17)
   12.8601 prot_Q15067 [extracellular] + pmet_HMR_6453 [mitochondria] => AMP [mitochondria] + gamma-carboxyethyl-hydroxychroman [mitochondria] + H2O2 [mitochondria] + NADH [mitochondria] + PPi [mitochondria] + propanoyl-CoA [mitochondria]
   Genes: ACOX1

26. (No18) (HMR_6453No18)
   4.6296e-05 prot_Q96CM8 [extracellular] + pmet_HMR_6453 [mitochondria] => AMP [mitochondria] + gamma-carboxyethyl-hydroxychroman [mitochondria] + H2O2 [mitochondria] + NADH [mitochondria] + PPi [mitochondria] + propanoyl-CoA [mitochondria]
   Genes: ACSF2

27. (No19) (HMR_6453No19)
   4.6296e-05 prot_Q6P1M0 [extracellular] + pmet_HMR_6453 [mitochondria] => AMP [mitochondria] + gamma-carboxyethyl-hydroxychroman [mitochondria] + H2O2 [mitochondria] + NADH [mitochondria] + PPi [mitochondria] + propanoyl-CoA [mitochondria]
   Genes: SLC27A4

28. (No20) (HMR_6453No20)
   1.8769e-05 prot_P42765 [extracellular] + pmet_HMR_6453 [mitochondria] => AMP [mitochondria] + gamma-carboxyethyl-hydroxychroman [mitochondria] + H2O2 [mitochondria] + NADH [mitochondria] + PPi [mitochondria] + propanoyl-CoA [mitochondria]
   Genes: ACAA2

29. (No21) (HMR_6453No21)
   4.6296e-05 prot_Q4G176 [extracellular] + pmet_HMR_6453 [mitochondria] => AMP [mitochondria] + gamma-carboxyethyl-hydroxychroman [mitochondria] + H2O2 [mitochondria] + NADH [mitochondria] + PPi [mitochondria] + propanoyl-CoA [mitochondria]
   Genes: ACSF3

30. (No22) (HMR_6453No22)
   8.4175e-07 prot_Q8N9L9 [extracellular] + pmet_HMR_6453 [mitochondria] => AMP [mitochondria] + gamma-carboxyethyl-hydroxychroman [mitochondria] + H2O2 [mitochondria] + NADH [mitochondria] + PPi [mitochondria] + propanoyl-CoA [mitochondria]
   Genes: ACOT4

31. (No23) (HMR_6453No23)
   8.4175e-07 prot_Q86TX2 [extracellular] + pmet_HMR_6453 [mitochondria] => AMP [mitochondria] + gamma-carboxyethyl-hydroxychroman [mitochondria] + H2O2 [mitochondria] + NADH [mitochondria] + PPi [mitochondria] + propanoyl-CoA [mitochondria]
   Genes: ACOT1

32. (No24) (HMR_6453No24)
   4.5612e-06 prot_Q9UHK6 [extracellular] + pmet_HMR_6453 [mitochondria] => AMP [mitochondria] + gamma-carboxyethyl-hydroxychroman [mitochondria] + H2O2 [mitochondria] + NADH [mitochondria] + PPi [mitochondria] + propanoyl-CoA [mitochondria]
   Genes: AMACR

33. (No2) (HMR_6451No2)
   1.5288e-07 prot_Q99714 [extracellular] + pmet_HMR_6451 [mitochondria] => 5-carboxy-gamma-chromanol [mitochondria] + acetyl-CoA [mitochondria] + AMP [mitochondria] + H2O2 [mitochondria] + NADH [mitochondria] + PPi [mitochondria]
   Genes: HSD17B10

34. (No3) (HMR_6451No3)
   2.3837e-06 prot_P40939 [extracellular] + pmet_HMR_6451 [mitochondria] => 5-carboxy-gamma-chromanol [mitochondria] + acetyl-CoA [mitochondria] + AMP [mitochondria] + H2O2 [mitochondria] + NADH [mitochondria] + PPi [mitochondria]
   Genes: HADHA

35. (No4) (HMR_6451No4)
   12.8601 prot_O15254 [extracellular] + pmet_HMR_6451 [mitochondria] => 5-carboxy-gamma-chromanol [mitochondria] + acetyl-CoA [mitochondria] + AMP [mitochondria] + H2O2 [mitochondria] + NADH [mitochondria] + PPi [mitochondria]
   Genes: ACOX3

36. (No5) (HMR_6451No5)
   8.4175e-07 prot_O00154 [extracellular] + pmet_HMR_6451 [mitochondria] => 5-carboxy-gamma-chromanol [mitochondria] + acetyl-CoA [mitochondria] + AMP [mitochondria] + H2O2 [mitochondria] + NADH [mitochondria] + PPi [mitochondria]
   Genes: ACOT7

37. (No6) (HMR_6451No6)
   1.5964e-07 prot_O14734 [extracellular] + pmet_HMR_6451 [mitochondria] => 5-carboxy-gamma-chromanol [mitochondria] + acetyl-CoA [mitochondria] + AMP [mitochondria] + H2O2 [mitochondria] + NADH [mitochondria] + PPi [mitochondria]
   Genes: ACOT8

38. (No7) (HMR_6451No7)
   6.4094e-05 prot_Q16698 [extracellular] + pmet_HMR_6451 [mitochondria] => 5-carboxy-gamma-chromanol [mitochondria] + acetyl-CoA [mitochondria] + AMP [mitochondria] + H2O2 [mitochondria] + NADH [mitochondria] + PPi [mitochondria]
   Genes: DECR1

39. (No8) (HMR_6451No8)
   8.4175e-07 prot_P49753 [extracellular] + pmet_HMR_6451 [mitochondria] => 5-carboxy-gamma-chromanol [mitochondria] + acetyl-CoA [mitochondria] + AMP [mitochondria] + H2O2 [mitochondria] + NADH [mitochondria] + PPi [mitochondria]
   Genes: ACOT2

40. (No9) (HMR_6451No9)
   4.9017e-08 prot_P30084 [extracellular] + pmet_HMR_6451 [mitochondria] => 5-carboxy-gamma-chromanol [mitochondria] + acetyl-CoA [mitochondria] + AMP [mitochondria] + H2O2 [mitochondria] + NADH [mitochondria] + PPi [mitochondria]
   Genes: ECHS1

41. (No10) (HMR_6451No10)
   4.6296e-05 prot_Q6PCB7 [extracellular] + pmet_HMR_6451 [mitochondria] => 5-carboxy-gamma-chromanol [mitochondria] + acetyl-CoA [mitochondria] + AMP [mitochondria] + H2O2 [mitochondria] + NADH [mitochondria] + PPi [mitochondria]
   Genes: SLC27A1

42. (No11) (HMR_6451No11)
   1.4172e-06 prot_P51659 [extracellular] + pmet_HMR_6451 [mitochondria] => 5-carboxy-gamma-chromanol [mitochondria] + acetyl-CoA [mitochondria] + AMP [mitochondria] + H2O2 [mitochondria] + NADH [mitochondria] + PPi [mitochondria]
   Genes: HSD17B4

43. (No12) (HMR_6451No12)
   8.4175e-07 prot_Q14032 [extracellular] + pmet_HMR_6451 [mitochondria] => 5-carboxy-gamma-chromanol [mitochondria] + acetyl-CoA [mitochondria] + AMP [mitochondria] + H2O2 [mitochondria] + NADH [mitochondria] + PPi [mitochondria]
   Genes: BAAT

44. (No13) (HMR_6451No13)
   1.8769e-05 prot_P55084 [extracellular] + pmet_HMR_6451 [mitochondria] => 5-carboxy-gamma-chromanol [mitochondria] + acetyl-CoA [mitochondria] + AMP [mitochondria] + H2O2 [mitochondria] + NADH [mitochondria] + PPi [mitochondria]
   Genes: HADHB

45. (No14) (HMR_6451No14)
   1.5288e-07 prot_Q16836 [extracellular] + pmet_HMR_6451 [mitochondria] => 5-carboxy-gamma-chromanol [mitochondria] + acetyl-CoA [mitochondria] + AMP [mitochondria] + H2O2 [mitochondria] + NADH [mitochondria] + PPi [mitochondria]
   Genes: HADH

46. (No15) (HMR_6451No15)
   0.0095785 prot_O14975 [extracellular] + pmet_HMR_6451 [mitochondria] => 5-carboxy-gamma-chromanol [mitochondria] + acetyl-CoA [mitochondria] + AMP [mitochondria] + H2O2 [mitochondria] + NADH [mitochondria] + PPi [mitochondria]
   Genes: SLC27A2

47. (No16) (HMR_6451No16)
   4.6296e-05 prot_Q5K4L6 [extracellular] + pmet_HMR_6451 [mitochondria] => 5-carboxy-gamma-chromanol [mitochondria] + acetyl-CoA [mitochondria] + AMP [mitochondria] + H2O2 [mitochondria] + NADH [mitochondria] + PPi [mitochondria]
   Genes: SLC27A3

48. (No17) (HMR_6451No17)
   4.6296e-05 prot_Q4L235 [extracellular] + pmet_HMR_6451 [mitochondria] => 5-carboxy-gamma-chromanol [mitochondria] + acetyl-CoA [mitochondria] + AMP [mitochondria] + H2O2 [mitochondria] + NADH [mitochondria] + PPi [mitochondria]
   Genes: AASDH

49. (No18) (HMR_6451No18)
   12.8601 prot_Q15067 [extracellular] + pmet_HMR_6451 [mitochondria] => 5-carboxy-gamma-chromanol [mitochondria] + acetyl-CoA [mitochondria] + AMP [mitochondria] + H2O2 [mitochondria] + NADH [mitochondria] + PPi [mitochondria]
   Genes: ACOX1

50. (No19) (HMR_6451No19)
   4.6296e-05 prot_Q96CM8 [extracellular] + pmet_HMR_6451 [mitochondria] => 5-carboxy-gamma-chromanol [mitochondria] + acetyl-CoA [mitochondria] + AMP [mitochondria] + H2O2 [mitochondria] + NADH [mitochondria] + PPi [mitochondria]
   Genes: ACSF2

51. (No20) (HMR_6451No20)
   4.6296e-05 prot_Q6P1M0 [extracellular] + pmet_HMR_6451 [mitochondria] => 5-carboxy-gamma-chromanol [mitochondria] + acetyl-CoA [mitochondria] + AMP [mitochondria] + H2O2 [mitochondria] + NADH [mitochondria] + PPi [mitochondria]
   Genes: SLC27A4

52. (No21) (HMR_6451No21)
   1.8769e-05 prot_P42765 [extracellular] + pmet_HMR_6451 [mitochondria] => 5-carboxy-gamma-chromanol [mitochondria] + acetyl-CoA [mitochondria] + AMP [mitochondria] + H2O2 [mitochondria] + NADH [mitochondria] + PPi [mitochondria]
   Genes: ACAA2

53. (No22) (HMR_6451No22)
   1.0175e-05 prot_P42126 [extracellular] + pmet_HMR_6451 [mitochondria] => 5-carboxy-gamma-chromanol [mitochondria] + acetyl-CoA [mitochondria] + AMP [mitochondria] + H2O2 [mitochondria] + NADH [mitochondria] + PPi [mitochondria]
   Genes: ECI1

54. (No23) (HMR_6451No23)
   4.6296e-05 prot_Q4G176 [extracellular] + pmet_HMR_6451 [mitochondria] => 5-carboxy-gamma-chromanol [mitochondria] + acetyl-CoA [mitochondria] + AMP [mitochondria] + H2O2 [mitochondria] + NADH [mitochondria] + PPi [mitochondria]
   Genes: ACSF3

55. (No24) (HMR_6451No24)
   8.4175e-07 prot_Q8N9L9 [extracellular] + pmet_HMR_6451 [mitochondria] => 5-carboxy-gamma-chromanol [mitochondria] + acetyl-CoA [mitochondria] + AMP [mitochondria] + H2O2 [mitochondria] + NADH [mitochondria] + PPi [mitochondria]
   Genes: ACOT4

56. (No25) (HMR_6451No25)
   8.4175e-07 prot_Q86TX2 [extracellular] + pmet_HMR_6451 [mitochondria] => 5-carboxy-gamma-chromanol [mitochondria] + acetyl-CoA [mitochondria] + AMP [mitochondria] + H2O2 [mitochondria] + NADH [mitochondria] + PPi [mitochondria]
   Genes: ACOT1

57. (No26) (HMR_6451No26)
   1.0175e-05 prot_O75521 [extracellular] + pmet_HMR_6451 [mitochondria] => 5-carboxy-gamma-chromanol [mitochondria] + acetyl-CoA [mitochondria] + AMP [mitochondria] + H2O2 [mitochondria] + NADH [mitochondria] + PPi [mitochondria]
   Genes: ECI2

58. (No27) (HMR_6451No27)
   4.5612e-06 prot_Q9UHK6 [extracellular] + pmet_HMR_6451 [mitochondria] => 5-carboxy-gamma-chromanol [mitochondria] + acetyl-CoA [mitochondria] + AMP [mitochondria] + H2O2 [mitochondria] + NADH [mitochondria] + PPi [mitochondria]
   Genes: AMACR

59. (No28) (HMR_6451No28)
   6.4094e-05 prot_Q9NUI1 [extracellular] + pmet_HMR_6451 [mitochondria] => 5-carboxy-gamma-chromanol [mitochondria] + acetyl-CoA [mitochondria] + AMP [mitochondria] + H2O2 [mitochondria] + NADH [mitochondria] + PPi [mitochondria]
   Genes: DECR2

60. (No2) (HMR_6450No2)
   1.5288e-07 prot_Q99714 [extracellular] + pmet_HMR_6450 [mitochondria] => 7-carboxy-gamma-tocotrienol [mitochondria] + AMP [mitochondria] + H2O2 [mitochondria] + NADH [mitochondria] + PPi [mitochondria] + propanoyl-CoA [mitochondria]
   Genes: HSD17B10

61. (No3) (HMR_6450No3)
   2.3837e-06 prot_P40939 [extracellular] + pmet_HMR_6450 [mitochondria] => 7-carboxy-gamma-tocotrienol [mitochondria] + AMP [mitochondria] + H2O2 [mitochondria] + NADH [mitochondria] + PPi [mitochondria] + propanoyl-CoA [mitochondria]
   Genes: HADHA

62. (No4) (HMR_6450No4)
   12.8601 prot_O15254 [extracellular] + pmet_HMR_6450 [mitochondria] => 7-carboxy-gamma-tocotrienol [mitochondria] + AMP [mitochondria] + H2O2 [mitochondria] + NADH [mitochondria] + PPi [mitochondria] + propanoyl-CoA [mitochondria]
   Genes: ACOX3

63. (No5) (HMR_6450No5)
   8.4175e-07 prot_O00154 [extracellular] + pmet_HMR_6450 [mitochondria] => 7-carboxy-gamma-tocotrienol [mitochondria] + AMP [mitochondria] + H2O2 [mitochondria] + NADH [mitochondria] + PPi [mitochondria] + propanoyl-CoA [mitochondria]
   Genes: ACOT7

64. (No6) (HMR_6450No6)
   1.5964e-07 prot_O14734 [extracellular] + pmet_HMR_6450 [mitochondria] => 7-carboxy-gamma-tocotrienol [mitochondria] + AMP [mitochondria] + H2O2 [mitochondria] + NADH [mitochondria] + PPi [mitochondria] + propanoyl-CoA [mitochondria]
   Genes: ACOT8

65. (No7) (HMR_6450No7)
   8.4175e-07 prot_P49753 [extracellular] + pmet_HMR_6450 [mitochondria] => 7-carboxy-gamma-tocotrienol [mitochondria] + AMP [mitochondria] + H2O2 [mitochondria] + NADH [mitochondria] + PPi [mitochondria] + propanoyl-CoA [mitochondria]
   Genes: ACOT2

66. (No8) (HMR_6450No8)
   4.9017e-08 prot_P30084 [extracellular] + pmet_HMR_6450 [mitochondria] => 7-carboxy-gamma-tocotrienol [mitochondria] + AMP [mitochondria] + H2O2 [mitochondria] + NADH [mitochondria] + PPi [mitochondria] + propanoyl-CoA [mitochondria]
   Genes: ECHS1

67. (No9) (HMR_6450No9)
   4.6296e-05 prot_Q6PCB7 [extracellular] + pmet_HMR_6450 [mitochondria] => 7-carboxy-gamma-tocotrienol [mitochondria] + AMP [mitochondria] + H2O2 [mitochondria] + NADH [mitochondria] + PPi [mitochondria] + propanoyl-CoA [mitochondria]
   Genes: SLC27A1

68. (No10) (HMR_6450No10)
   1.4172e-06 prot_P51659 [extracellular] + pmet_HMR_6450 [mitochondria] => 7-carboxy-gamma-tocotrienol [mitochondria] + AMP [mitochondria] + H2O2 [mitochondria] + NADH [mitochondria] + PPi [mitochondria] + propanoyl-CoA [mitochondria]
   Genes: HSD17B4

69. (No11) (HMR_6450No11)
   8.4175e-07 prot_Q14032 [extracellular] + pmet_HMR_6450 [mitochondria] => 7-carboxy-gamma-tocotrienol [mitochondria] + AMP [mitochondria] + H2O2 [mitochondria] + NADH [mitochondria] + PPi [mitochondria] + propanoyl-CoA [mitochondria]
   Genes: BAAT

70. (No12) (HMR_6450No12)
   1.8769e-05 prot_P55084 [extracellular] + pmet_HMR_6450 [mitochondria] => 7-carboxy-gamma-tocotrienol [mitochondria] + AMP [mitochondria] + H2O2 [mitochondria] + NADH [mitochondria] + PPi [mitochondria] + propanoyl-CoA [mitochondria]
   Genes: HADHB

71. (No13) (HMR_6450No13)
   1.5288e-07 prot_Q16836 [extracellular] + pmet_HMR_6450 [mitochondria] => 7-carboxy-gamma-tocotrienol [mitochondria] + AMP [mitochondria] + H2O2 [mitochondria] + NADH [mitochondria] + PPi [mitochondria] + propanoyl-CoA [mitochondria]
   Genes: HADH

72. (No14) (HMR_6450No14)
   0.0095785 prot_O14975 [extracellular] + pmet_HMR_6450 [mitochondria] => 7-carboxy-gamma-tocotrienol [mitochondria] + AMP [mitochondria] + H2O2 [mitochondria] + NADH [mitochondria] + PPi [mitochondria] + propanoyl-CoA [mitochondria]
   Genes: SLC27A2

73. (No15) (HMR_6450No15)
   4.6296e-05 prot_Q5K4L6 [extracellular] + pmet_HMR_6450 [mitochondria] => 7-carboxy-gamma-tocotrienol [mitochondria] + AMP [mitochondria] + H2O2 [mitochondria] + NADH [mitochondria] + PPi [mitochondria] + propanoyl-CoA [mitochondria]
   Genes: SLC27A3

74. (No16) (HMR_6450No16)
   4.6296e-05 prot_Q4L235 [extracellular] + pmet_HMR_6450 [mitochondria] => 7-carboxy-gamma-tocotrienol [mitochondria] + AMP [mitochondria] + H2O2 [mitochondria] + NADH [mitochondria] + PPi [mitochondria] + propanoyl-CoA [mitochondria]
   Genes: AASDH

75. (No17) (HMR_6450No17)
   12.8601 prot_Q15067 [extracellular] + pmet_HMR_6450 [mitochondria] => 7-carboxy-gamma-tocotrienol [mitochondria] + AMP [mitochondria] + H2O2 [mitochondria] + NADH [mitochondria] + PPi [mitochondria] + propanoyl-CoA [mitochondria]
   Genes: ACOX1

76. (No18) (HMR_6450No18)
   4.6296e-05 prot_Q96CM8 [extracellular] + pmet_HMR_6450 [mitochondria] => 7-carboxy-gamma-tocotrienol [mitochondria] + AMP [mitochondria] + H2O2 [mitochondria] + NADH [mitochondria] + PPi [mitochondria] + propanoyl-CoA [mitochondria]
   Genes: ACSF2

77. (No19) (HMR_6450No19)
   4.6296e-05 prot_Q6P1M0 [extracellular] + pmet_HMR_6450 [mitochondria] => 7-carboxy-gamma-tocotrienol [mitochondria] + AMP [mitochondria] + H2O2 [mitochondria] + NADH [mitochondria] + PPi [mitochondria] + propanoyl-CoA [mitochondria]
   Genes: SLC27A4

78. (No20) (HMR_6450No20)
   1.8769e-05 prot_P42765 [extracellular] + pmet_HMR_6450 [mitochondria] => 7-carboxy-gamma-tocotrienol [mitochondria] + AMP [mitochondria] + H2O2 [mitochondria] + NADH [mitochondria] + PPi [mitochondria] + propanoyl-CoA [mitochondria]
   Genes: ACAA2

79. (No21) (HMR_6450No21)
   4.6296e-05 prot_Q4G176 [extracellular] + pmet_HMR_6450 [mitochondria] => 7-carboxy-gamma-tocotrienol [mitochondria] + AMP [mitochondria] + H2O2 [mitochondria] + NADH [mitochondria] + PPi [mitochondria] + propanoyl-CoA [mitochondria]
   Genes: ACSF3

80. (No22) (HMR_6450No22)
   8.4175e-07 prot_Q8N9L9 [extracellular] + pmet_HMR_6450 [mitochondria] => 7-carboxy-gamma-tocotrienol [mitochondria] + AMP [mitochondria] + H2O2 [mitochondria] + NADH [mitochondria] + PPi [mitochondria] + propanoyl-CoA [mitochondria]
   Genes: ACOT4

81. (No23) (HMR_6450No23)
   8.4175e-07 prot_Q86TX2 [extracellular] + pmet_HMR_6450 [mitochondria] => 7-carboxy-gamma-tocotrienol [mitochondria] + AMP [mitochondria] + H2O2 [mitochondria] + NADH [mitochondria] + PPi [mitochondria] + propanoyl-CoA [mitochondria]
   Genes: ACOT1

82. (No24) (HMR_6450No24)
   4.5612e-06 prot_Q9UHK6 [extracellular] + pmet_HMR_6450 [mitochondria] => 7-carboxy-gamma-tocotrienol [mitochondria] + AMP [mitochondria] + H2O2 [mitochondria] + NADH [mitochondria] + PPi [mitochondria] + propanoyl-CoA [mitochondria]
   Genes: AMACR

83. (No2) (HMR_6448No2)
   1.5288e-07 prot_Q99714 [extracellular] + pmet_HMR_6448 [mitochondria] => 9-carboxy-gamma-tocotrienol [mitochondria] + acetyl-CoA [mitochondria] + AMP [mitochondria] + H2O2 [mitochondria] + NADH [mitochondria] + PPi [mitochondria]
   Genes: HSD17B10

84. (No3) (HMR_6448No3)
   2.3837e-06 prot_P40939 [extracellular] + pmet_HMR_6448 [mitochondria] => 9-carboxy-gamma-tocotrienol [mitochondria] + acetyl-CoA [mitochondria] + AMP [mitochondria] + H2O2 [mitochondria] + NADH [mitochondria] + PPi [mitochondria]
   Genes: HADHA

85. (No4) (HMR_6448No4)
   12.8601 prot_O15254 [extracellular] + pmet_HMR_6448 [mitochondria] => 9-carboxy-gamma-tocotrienol [mitochondria] + acetyl-CoA [mitochondria] + AMP [mitochondria] + H2O2 [mitochondria] + NADH [mitochondria] + PPi [mitochondria]
   Genes: ACOX3

86. (No5) (HMR_6448No5)
   8.4175e-07 prot_O00154 [extracellular] + pmet_HMR_6448 [mitochondria] => 9-carboxy-gamma-tocotrienol [mitochondria] + acetyl-CoA [mitochondria] + AMP [mitochondria] + H2O2 [mitochondria] + NADH [mitochondria] + PPi [mitochondria]
   Genes: ACOT7

87. (No6) (HMR_6448No6)
   1.5964e-07 prot_O14734 [extracellular] + pmet_HMR_6448 [mitochondria] => 9-carboxy-gamma-tocotrienol [mitochondria] + acetyl-CoA [mitochondria] + AMP [mitochondria] + H2O2 [mitochondria] + NADH [mitochondria] + PPi [mitochondria]
   Genes: ACOT8

88. (No7) (HMR_6448No7)
   6.4094e-05 prot_Q16698 [extracellular] + pmet_HMR_6448 [mitochondria] => 9-carboxy-gamma-tocotrienol [mitochondria] + acetyl-CoA [mitochondria] + AMP [mitochondria] + H2O2 [mitochondria] + NADH [mitochondria] + PPi [mitochondria]
   Genes: DECR1

89. (No8) (HMR_6448No8)
   8.4175e-07 prot_P49753 [extracellular] + pmet_HMR_6448 [mitochondria] => 9-carboxy-gamma-tocotrienol [mitochondria] + acetyl-CoA [mitochondria] + AMP [mitochondria] + H2O2 [mitochondria] + NADH [mitochondria] + PPi [mitochondria]
   Genes: ACOT2

90. (No9) (HMR_6448No9)
   4.9017e-08 prot_P30084 [extracellular] + pmet_HMR_6448 [mitochondria] => 9-carboxy-gamma-tocotrienol [mitochondria] + acetyl-CoA [mitochondria] + AMP [mitochondria] + H2O2 [mitochondria] + NADH [mitochondria] + PPi [mitochondria]
   Genes: ECHS1

91. (No10) (HMR_6448No10)
   4.6296e-05 prot_Q6PCB7 [extracellular] + pmet_HMR_6448 [mitochondria] => 9-carboxy-gamma-tocotrienol [mitochondria] + acetyl-CoA [mitochondria] + AMP [mitochondria] + H2O2 [mitochondria] + NADH [mitochondria] + PPi [mitochondria]
   Genes: SLC27A1

92. (No11) (HMR_6448No11)
   1.4172e-06 prot_P51659 [extracellular] + pmet_HMR_6448 [mitochondria] => 9-carboxy-gamma-tocotrienol [mitochondria] + acetyl-CoA [mitochondria] + AMP [mitochondria] + H2O2 [mitochondria] + NADH [mitochondria] + PPi [mitochondria]
   Genes: HSD17B4

93. (No12) (HMR_6448No12)
   8.4175e-07 prot_Q14032 [extracellular] + pmet_HMR_6448 [mitochondria] => 9-carboxy-gamma-tocotrienol [mitochondria] + acetyl-CoA [mitochondria] + AMP [mitochondria] + H2O2 [mitochondria] + NADH [mitochondria] + PPi [mitochondria]
   Genes: BAAT

94. (No13) (HMR_6448No13)
   1.8769e-05 prot_P55084 [extracellular] + pmet_HMR_6448 [mitochondria] => 9-carboxy-gamma-tocotrienol [mitochondria] + acetyl-CoA [mitochondria] + AMP [mitochondria] + H2O2 [mitochondria] + NADH [mitochondria] + PPi [mitochondria]
   Genes: HADHB

95. (No14) (HMR_6448No14)
   1.5288e-07 prot_Q16836 [extracellular] + pmet_HMR_6448 [mitochondria] => 9-carboxy-gamma-tocotrienol [mitochondria] + acetyl-CoA [mitochondria] + AMP [mitochondria] + H2O2 [mitochondria] + NADH [mitochondria] + PPi [mitochondria]
   Genes: HADH

96. (No15) (HMR_6448No15)
   0.0095785 prot_O14975 [extracellular] + pmet_HMR_6448 [mitochondria] => 9-carboxy-gamma-tocotrienol [mitochondria] + acetyl-CoA [mitochondria] + AMP [mitochondria] + H2O2 [mitochondria] + NADH [mitochondria] + PPi [mitochondria]
   Genes: SLC27A2

97. (No16) (HMR_6448No16)
   4.6296e-05 prot_Q5K4L6 [extracellular] + pmet_HMR_6448 [mitochondria] => 9-carboxy-gamma-tocotrienol [mitochondria] + acetyl-CoA [mitochondria] + AMP [mitochondria] + H2O2 [mitochondria] + NADH [mitochondria] + PPi [mitochondria]
   Genes: SLC27A3

98. (No17) (HMR_6448No17)
   4.6296e-05 prot_Q4L235 [extracellular] + pmet_HMR_6448 [mitochondria] => 9-carboxy-gamma-tocotrienol [mitochondria] + acetyl-CoA [mitochondria] + AMP [mitochondria] + H2O2 [mitochondria] + NADH [mitochondria] + PPi [mitochondria]
   Genes: AASDH

99. (No18) (HMR_6448No18)
   12.8601 prot_Q15067 [extracellular] + pmet_HMR_6448 [mitochondria] => 9-carboxy-gamma-tocotrienol [mitochondria] + acetyl-CoA [mitochondria] + AMP [mitochondria] + H2O2 [mitochondria] + NADH [mitochondria] + PPi [mitochondria]
   Genes: ACOX1

100. (No19) (HMR_6448No19)
   4.6296e-05 prot_Q96CM8 [extracellular] + pmet_HMR_6448 [mitochondria] => 9-carboxy-gamma-tocotrienol [mitochondria] + acetyl-CoA [mitochondria] + AMP [mitochondria] + H2O2 [mitochondria] + NADH [mitochondria] + PPi [mitochondria]
   Genes: ACSF2

101. (No20) (HMR_6448No20)
   4.6296e-05 prot_Q6P1M0 [extracellular] + pmet_HMR_6448 [mitochondria] => 9-carboxy-gamma-tocotrienol [mitochondria] + acetyl-CoA [mitochondria] + AMP [mitochondria] + H2O2 [mitochondria] + NADH [mitochondria] + PPi [mitochondria]
   Genes: SLC27A4

102. (No21) (HMR_6448No21)
   1.8769e-05 prot_P42765 [extracellular] + pmet_HMR_6448 [mitochondria] => 9-carboxy-gamma-tocotrienol [mitochondria] + acetyl-CoA [mitochondria] + AMP [mitochondria] + H2O2 [mitochondria] + NADH [mitochondria] + PPi [mitochondria]
   Genes: ACAA2

103. (No22) (HMR_6448No22)
   1.0175e-05 prot_P42126 [extracellular] + pmet_HMR_6448 [mitochondria] => 9-carboxy-gamma-tocotrienol [mitochondria] + acetyl-CoA [mitochondria] + AMP [mitochondria] + H2O2 [mitochondria] + NADH [mitochondria] + PPi [mitochondria]
   Genes: ECI1

104. (No23) (HMR_6448No23)
   4.6296e-05 prot_Q4G176 [extracellular] + pmet_HMR_6448 [mitochondria] => 9-carboxy-gamma-tocotrienol [mitochondria] + acetyl-CoA [mitochondria] + AMP [mitochondria] + H2O2 [mitochondria] + NADH [mitochondria] + PPi [mitochondria]
   Genes: ACSF3

105. (No24) (HMR_6448No24)
   8.4175e-07 prot_Q8N9L9 [extracellular] + pmet_HMR_6448 [mitochondria] => 9-carboxy-gamma-tocotrienol [mitochondria] + acetyl-CoA [mitochondria] + AMP [mitochondria] + H2O2 [mitochondria] + NADH [mitochondria] + PPi [mitochondria]
   Genes: ACOT4

106. (No25) (HMR_6448No25)
   8.4175e-07 prot_Q86TX2 [extracellular] + pmet_HMR_6448 [mitochondria] => 9-carboxy-gamma-tocotrienol [mitochondria] + acetyl-CoA [mitochondria] + AMP [mitochondria] + H2O2 [mitochondria] + NADH [mitochondria] + PPi [mitochondria]
   Genes: ACOT1

107. (No26) (HMR_6448No26)
   1.0175e-05 prot_O75521 [extracellular] + pmet_HMR_6448 [mitochondria] => 9-carboxy-gamma-tocotrienol [mitochondria] + acetyl-CoA [mitochondria] + AMP [mitochondria] + H2O2 [mitochondria] + NADH [mitochondria] + PPi [mitochondria]
   Genes: ECI2

108. (No27) (HMR_6448No27)
   4.5612e-06 prot_Q9UHK6 [extracellular] + pmet_HMR_6448 [mitochondria] => 9-carboxy-gamma-tocotrienol [mitochondria] + acetyl-CoA [mitochondria] + AMP [mitochondria] + H2O2 [mitochondria] + NADH [mitochondria] + PPi [mitochondria]
   Genes: AMACR

109. (No28) (HMR_6448No28)
   6.4094e-05 prot_Q9NUI1 [extracellular] + pmet_HMR_6448 [mitochondria] => 9-carboxy-gamma-tocotrienol [mitochondria] + acetyl-CoA [mitochondria] + AMP [mitochondria] + H2O2 [mitochondria] + NADH [mitochondria] + PPi [mitochondria]
   Genes: DECR2

110. HMR_6470
   13-carboxy-gamma-tocopherol + ATP + CoA + H+ + H2O + NAD+ + O2 => 11-carboxy-gamma-chromanol + AMP + H2O2 + NADH + PPi + propanoyl-CoA  (mitochondria)

111. (arm) (arm_HMR_6471)
   11-carboxy-gamma-chromanol + ATP + CoA + H+ + H2O + NAD+ + O2 => pmet_HMR_6471  (mitochondria)
   Genes: ACAA1 or HSD17B10 or HADHA or ACOX3 or ACOT7 or ACOT8 or ACOT2 or ECHS1 or SLC27A1 or HSD17B4 or BAAT or HADHB or HADH or SLC27A2 or SLC27A3 or AASDH or ACOX1 or ACSF2 or SLC27A4 or ACAA2 or ACSF3 or ACOT4 or ACOT1 or AMACR

112. (No1) (HMR_6471No1)
   1.8769e-05 prot_P09110 [extracellular] + pmet_HMR_6471 [mitochondria] => 9-carboxy-gamma-chromanol [mitochondria] + acetyl-CoA [mitochondria] + AMP [mitochondria] + H2O2 [mitochondria] + NADH [mitochondria] + PPi [mitochondria]
   Genes: ACAA1

113. (arm) (arm_HMR_6472)
   9-carboxy-gamma-chromanol + ATP + CoA + H+ + H2O + NAD+ + O2 => pmet_HMR_6472  (mitochondria)
   Genes: ACAA1 or HSD17B10 or HADHA or ACOX3 or ACOT7 or ACOT8 or ACOT2 or ECHS1 or SLC27A1 or HSD17B4 or BAAT or HADHB or HADH or SLC27A2 or SLC27A3 or AASDH or ACOX1 or ACSF2 or SLC27A4 or ACAA2 or ACSF3 or ACOT4 or ACOT1 or AMACR